F_prausnitzii_A2165 (cumbof/muODE): glycogen biosynthesis I (from ADP-D-Glucose)
Organism: an organism or community that the file does not name
10 reactions and 6 genes.

reaction | equation | compartment | EC | gene rule | PMID
ATP:alpha-D-glucose-1-phosphate adenylyltransferase | ATP + Glucose-1-phosphate ⇌ PPi + ADPglucose | cytosol | 2.7.7.27 | CP022479_1_1510 | -
glycogen synthase (ADPGlc) | ADPglucose + glycogen(n-1) → ADP + Glycogen | cytosol | 2.4.1.21 | CP022479_1_1508 | -
1,4-alpha-glucan branching enzyme | Amylose ⇌ Glycogen | cytosol | 2.4.1.18 | CP022479_1_1511 or CP022479_1_885 | -
alpha-D-Glucose 1-phosphate 1,6-phosphomutase | Glucose-1-phosphate ⇌ D-glucose-6-phosphate | cytosol | 5.4.2.2 | CP022479_1_766 | -
D-Ribose 1,5-phosphomutase | Ribose 1-phosphate ⇌ ribose-5-phosphate | cytosol | 5.4.2.7 | CP022479_1_2535 or CP022479_1_766 | -
alpha-D-Hexose 1-phosphate 1,6-phosphomutase | alpha-D-Hexose 1-phosphate ⇌ alpha-D-Hexose 6-phosphate | cytosol | 5.4.2.2 | CP022479_1_766 | -
1,4-alpha-glucan branching enzyme (glycogen -> bglycogen) | branching glycogen → Glycogen | cytosol | 2.4.1.18 | CP022479_1_1511 or CP022479_1_885 | -
alpha-D-glucose 1,6-phosphomutase | Glucose-1-phosphate ⇌ beta-D-Glucose 6-phosphate | cytosol | 5.4.2.2 | CP022479_1_766 | -
D-Ribose 1,5-phosphomutase | Ribose 1-phosphate ⇌ alpha-D-Ribose 5-phosphate | cytosol | 5.4.2.7 | CP022479_1_2535 or CP022479_1_766 | -
rxn90051_c0 | H2O + 4 ATP + 4 Glucose-1-phosphate → 4 PPi + 4 ADP + glycogen(n-1) | cytosol | 2.4.1.21 | CP022479_1_1508 | -